Arginine and proline metabolism in an organism or community that the file does not name
Subsystem of Sporosarcina_sp_MAG_01_testmultiplegenomes (TheMEMOLab/SalmonMicrobialGenomeAtlas_SMGA), a genome-scale metabolic model of an organism or community that the file does not name. It holds 25 reactions and 31 genes.
The model file names no subsystems; reactions are grouped by the subsystem or pathway that their identifiers have in BiGG, VMH, KEGG or MetaCyc, so a group may be only a fragment of its pathway.

reaction | equation | compartment | EC | gene rule | PMID
L Arginine amidinohydrolase | H2O + L-Arginine => Ornithine + Urea | cytosol | 3.5.3.1 | Sporosarcina_sp._MAG_01__testmultiplegenomes.RAST.CDS.2225 | -
L Ornithine 2 oxo acid aminotransferase | 2-Oxoglutarate + Ornithine <=> L-Glutamate + L-Glutamate 5-semialdehyde | cytosol | 2.6.1.13 | Sporosarcina_sp._MAG_01__testmultiplegenomes.RAST.CDS.2444 | -
L Glutamate 5 semialdehyde NAD plus oxidoreductase | H2O + NAD+ + L-Glutamate 5-semialdehyde => 2 H+ + NADH + L-Glutamate | cytosol | 1.2.1.88, 1.5.1.12 | Sporosarcina_sp._MAG_01__testmultiplegenomes.RAST.CDS.2445 | -
acetyl CoA L glutamate N acetyltransferase | L-Glutamate + Acetyl-CoA => H+ + CoA + N-Acetyl-L-glutamate | cytosol | 2.3.1.1 | Sporosarcina_sp._MAG_01__testmultiplegenomes.RAST.CDS.1656 or (Sporosarcina_sp._MAG_01__testmultiplegenomes.RAST.CDS.435 or Sporosarcina_sp._MAG_01__testmultiplegenomes.RAST.CDS.1401 or Sporosarcina_sp._MAG_01__testmultiplegenomes.RAST.CDS.2076 or Sporosarcina_sp._MAG_01__testmultiplegenomes.RAST.CDS.1412 or Sporosarcina_sp._MAG_01__testmultiplegenomes.RAST.CDS.2365 or Sporosarcina_sp._MAG_01__testmultiplegenomes.RAST.CDS.123) | -
N2 Acetyl L ornithine L glutamate N acetyltransferase | L-Glutamate + N2-Acetyl-L-ornithine <=> N-Acetyl-L-glutamate + Ornithine | cytosol | 2.3.1.35 | Sporosarcina_sp._MAG_01__testmultiplegenomes.RAST.CDS.1656 | -
ATP N acetyl L glutamate 5 phosphotransferase | ATP + N-Acetyl-L-glutamate <=> ADP + N-Acetyl-L-glutamyl 5-phosphate | cytosol | 2.7.2.8 | Sporosarcina_sp._MAG_01__testmultiplegenomes.RAST.CDS.1655 | -
N acetyl L glutamate 5 semialdehyde NADP plus 5 oxidoreductase phosphrylating | H+ + NADPH + N-Acetyl-L-glutamyl 5-phosphate => Phosphate + NADP+ + N-Acetyl-L-glutamate 5-semialdehyde | cytosol | 1.2.1.38 | Sporosarcina_sp._MAG_01__testmultiplegenomes.RAST.CDS.1657 | -
N2 Acetyl L ornithine 2 oxoglutarate aminotransferase | 2-Oxoglutarate + N2-Acetyl-L-ornithine <=> L-Glutamate + N-Acetyl-L-glutamate 5-semialdehyde | cytosol | 2.6.1.11 | Sporosarcina_sp._MAG_01__testmultiplegenomes.RAST.CDS.1654 | -
N2 Acetyl L ornithine amidohydrolase | H2O + N2-Acetyl-L-ornithine <=> Acetate + Ornithine | cytosol | 3.5.1.14, 3.5.1.16 | Sporosarcina_sp._MAG_01__testmultiplegenomes.RAST.CDS.1673 | -
N acetyl L citrulline amidohydrolase | H2O + Naccitr_L <=> Acetate + L-Citrulline | cytosol | 3.5.1.16 | Sporosarcina_sp._MAG_01__testmultiplegenomes.RAST.CDS.1673 | -
Carbamoyl phosphate L ornithine carbamoyltransferase | Carbamoyl phosphate + Ornithine => H+ + Phosphate + L-Citrulline | cytosol | 2.1.3.3 | Sporosarcina_sp._MAG_01__testmultiplegenomes.RAST.CDS.483 | -
R03314 | L-Glutamate 5-semialdehyde => H2O + H+ + 1-Pyrroline-5-carboxylate | cytosol | - | unknown gene | -
L Proline NAD plus 5 oxidoreductase | NAD+ + L-Proline <=> 2 H+ + NADH + 1-Pyrroline-5-carboxylate | cytosol | 1.5.1.2 | Sporosarcina_sp._MAG_01__testmultiplegenomes.RAST.CDS.1101 | -
L Proline NADP plus 5 oxidoreductase | NADP+ + L-Proline <=> 2 H+ + NADPH + 1-Pyrroline-5-carboxylate | cytosol | 1.5.1.2 | Sporosarcina_sp._MAG_01__testmultiplegenomes.RAST.CDS.1101 | -
Proline dehydrogenase | FAD + L-Proline <=> FADH2 + 1-Pyrroline-5-carboxylate | cytosol | 1.5.99.8 | Sporosarcina_sp._MAG_01__testmultiplegenomes.RAST.CDS.1013 | -
L arginine carboxy lyase agmatine forming | H+ + L-Arginine => CO2 + Agmatine | cytosol | 4.1.1.19 | Sporosarcina_sp._MAG_01__testmultiplegenomes.RAST.CDS.2700 or Sporosarcina_sp._MAG_01__testmultiplegenomes.RAST.CDS.2779 | -
Agmatine amidinohydrolase | H2O + Agmatine => Urea + Putrescine | cytosol | 3.5.3.11 | Sporosarcina_sp._MAG_01__testmultiplegenomes.RAST.CDS.2702 or Sporosarcina_sp._MAG_01__testmultiplegenomes.RAST.CDS.2079 | -
carboxyspermidine NADP plus oxidoreductase | H+ + NADPH + Putrescine + L-Aspartate 4-semialdehyde <=> H2O + NADP+ + Carboxyspermidine | cytosol | 1.5.1.-, 1.5.1.43 | Sporosarcina_sp._MAG_01__testmultiplegenomes.RAST.CDS.2078 | -
carboxyspermidine carboxy lyase spermidine forming | H+ + Carboxyspermidine => CO2 + Spermidine | cytosol | 4.1.1.-, 4.1.1.96 | Sporosarcina_sp._MAG_01__testmultiplegenomes.RAST.CDS.2077 | -
L Proline 2 oxoglutarate oxygen oxidoreductase 4 hydroxylating | O2 + 2-Oxoglutarate + L-Proline => CO2 + Succinate + Trans 4 Hydroxy L proline | cytosol | 1.14.11.2, 1.14.11.57 | Sporosarcina_sp._MAG_01__testmultiplegenomes.RAST.CDS.922 | -
trans 4 Hydroxy L proline 2 epimerase | Trans 4 Hydroxy L proline <=> 4hpro_D | cytosol | 5.1.1.8 | Sporosarcina_sp._MAG_01__testmultiplegenomes.RAST.CDS.2266 | -
cis 4 Hydroxy D proline oxygen oxidoreductase deaminating | O2 + 4hpro_D => H+ + Hydrogen peroxide + 1p4h2cbxl | cytosol | 1.4.3.3 | Sporosarcina_sp._MAG_01__testmultiplegenomes.RAST.CDS.2267 | -
4 Aminobutyraldehyde NAD plus oxidoreductase | H2O + NADP+ + 4-Aminobutanal => 2 H+ + NADPH + 4-Aminobutanoate | cytosol | 1.2.1.3 | Sporosarcina_sp._MAG_01__testmultiplegenomes.RAST.CDS.2263 or Sporosarcina_sp._MAG_01__testmultiplegenomes.RAST.CDS.2518 or Sporosarcina_sp._MAG_01__testmultiplegenomes.RAST.CDS.590 or Sporosarcina_sp._MAG_01__testmultiplegenomes.RAST.CDS.2190 or Sporosarcina_sp._MAG_01__testmultiplegenomes.RAST.CDS.2427 | -
4 aminobutanal NAD plus 1 oxidoreductase | H2O + NAD+ + 4-Aminobutanal => 2 H+ + NADH + 4-Aminobutanoate | cytosol | 1.2.1.-, 1.2.1.19, 1.2.1.3 | Sporosarcina_sp._MAG_01__testmultiplegenomes.RAST.CDS.2518 or Sporosarcina_sp._MAG_01__testmultiplegenomes.RAST.CDS.2263 or Sporosarcina_sp._MAG_01__testmultiplegenomes.RAST.CDS.590 or Sporosarcina_sp._MAG_01__testmultiplegenomes.RAST.CDS.2190 or Sporosarcina_sp._MAG_01__testmultiplegenomes.RAST.CDS.2427 | -
D Proline oxygen oxidoreductase | O2 + D-Proline => H+ + Hydrogen peroxide + 1-Pyrroline-2-carboxylate | cytosol | 1.4.3.3 | Sporosarcina_sp._MAG_01__testmultiplegenomes.RAST.CDS.2267 | -

Genes: Sporosarcina_sp._MAG_01__testmultiplegenomes.RAST.CDS.2445, Sporosarcina_sp._MAG_01__testmultiplegenomes.RAST.CDS.1656, Sporosarcina_sp._MAG_01__testmultiplegenomes.RAST.CDS.435, Sporosarcina_sp._MAG_01__testmultiplegenomes.RAST.CDS.1401, Sporosarcina_sp._MAG_01__testmultiplegenomes.RAST.CDS.2076, Sporosarcina_sp._MAG_01__testmultiplegenomes.RAST.CDS.1412, Sporosarcina_sp._MAG_01__testmultiplegenomes.RAST.CDS.2365, Sporosarcina_sp._MAG_01__testmultiplegenomes.RAST.CDS.123, Sporosarcina_sp._MAG_01__testmultiplegenomes.RAST.CDS.2225, Sporosarcina_sp._MAG_01__testmultiplegenomes.RAST.CDS.2700, Sporosarcina_sp._MAG_01__testmultiplegenomes.RAST.CDS.2779, Sporosarcina_sp._MAG_01__testmultiplegenomes.RAST.CDS.2444, Sporosarcina_sp._MAG_01__testmultiplegenomes.RAST.CDS.1673, Sporosarcina_sp._MAG_01__testmultiplegenomes.RAST.CDS.2702, Sporosarcina_sp._MAG_01__testmultiplegenomes.RAST.CDS.2079, Sporosarcina_sp._MAG_01__testmultiplegenomes.RAST.CDS.1101, Sporosarcina_sp._MAG_01__testmultiplegenomes.RAST.CDS.922, Sporosarcina_sp._MAG_01__testmultiplegenomes.RAST.CDS.483, Sporosarcina_sp._MAG_01__testmultiplegenomes.RAST.CDS.2263, Sporosarcina_sp._MAG_01__testmultiplegenomes.RAST.CDS.2518, Sporosarcina_sp._MAG_01__testmultiplegenomes.RAST.CDS.590, Sporosarcina_sp._MAG_01__testmultiplegenomes.RAST.CDS.2190, Sporosarcina_sp._MAG_01__testmultiplegenomes.RAST.CDS.2427, Sporosarcina_sp._MAG_01__testmultiplegenomes.RAST.CDS.1654, Sporosarcina_sp._MAG_01__testmultiplegenomes.RAST.CDS.1655, Sporosarcina_sp._MAG_01__testmultiplegenomes.RAST.CDS.2267, Sporosarcina_sp._MAG_01__testmultiplegenomes.RAST.CDS.2266, Sporosarcina_sp._MAG_01__testmultiplegenomes.RAST.CDS.1657, Sporosarcina_sp._MAG_01__testmultiplegenomes.RAST.CDS.1013, Sporosarcina_sp._MAG_01__testmultiplegenomes.RAST.CDS.2078, Sporosarcina_sp._MAG_01__testmultiplegenomes.RAST.CDS.2077